Carbapenem biosynthesis - Shewanella sp. LZH-2
KEGG pathway shel00332
Organism: Shewanella sp. LZH-2 (Prokaryotes > Bacteria > other Gammaproteobacteria > Shewanella)
Genes are placed on KEGG's reference pathway by orthology. The organism may not use every step.
Only part of this genome's gene assignments is listed here.
Class: Metabolism > Biosynthesis of other secondary metabolites

Reactions
* L-Glutamate => L-Glutamyl 5-phosphate. ATP + L-Glutamate <=> ADP + L-Glutamyl 5-phosphate (R00239, EC 2.7.2.11). Catalysed by glutamate 5-kinase: proB (JM642_15585), proB (JM642_19795).
